TRUNC_100 (petemeng/metagenomics-best-practices): lactate biosynthesis (archaea)
Organism: an organism or community that the file does not name
3 reactions and 2 genes.

1. Pyruvaldehyde:NAD+ oxidoreductase (rxn00149_c0), EC 1.2.1.22
   H2O + NAD + 2-Oxopropanal => Pyruvate + 2 H+ + NADH  (cytosol)
   Genes: TRUNC_100__k141_48685_4

2. L-Fuculose-1-phosphate lactaldehyde-lyase (rxn01620_c0), EC 4.1.2.17
   L-Fuculose1-phosphate <=> Glycerone-phosphate + L-Lactaldehyde  (cytosol)
   Genes: TRUNC_100__k141_20443_86

3. (S)-lactaldehyde:NAD+ oxidoreductase (rxn01053_c0), EC 1.2.1.22
   H2O + NAD + L-Lactaldehyde => 2 H+ + NADH + L-Lactate  (cytosol)
   Genes: TRUNC_100__k141_48685_4

Genes: TRUNC_100__k141_48685_4, TRUNC_100__k141_20443_86